polyhydroxybutanoate biosynthesis in Enterococcus faecalis
Subsystem of KB1 (AGStecher/OMM12-Resource), a genome-scale metabolic model of Enterococcus faecalis. It holds 11 reactions and 2 genes.

1. Acetyl-CoA:acetyl-CoA C-acetyltransferase (rxn00178_c0), EC 2.3.1.16, 2.3.1.9
   2 Acetyl-CoA <-> CoA + Acetoacetyl-CoA  (cytosol)
   Genes: QQR12065_1

2. (R)-3-Hydroxybutanoyl-CoA:NADP+ oxidoreductase (rxn01453_c0), EC 1.1.1.36
   H+ + NADPH + Acetoacetyl-CoA -> NADP + (R)-3-Hydroxybutanoyl-CoA  (cytosol)
   Genes: QQR11102_1

3. (S)-3-Hydroxybutanoyl-CoA:NADP+ oxidoreductase (rxn03861_c0), EC 1.1.1.36
   2 H+ + NADPH + Acetoacetyl-CoA -> NADP + 3-Hydroxybutanoyl-CoA  (cytosol)
   Genes: QQR11102_1

4. 3_Hydroxybutyryl_CoA_reductase (rxn11381_c0), EC 1.1.1.36
   NAD + M_3_Hydroxybutyryl_CoA <-> 2 H+ + NADH + Acetoacetyl-CoA  (cytosol)
   Genes: QQR11102_1

5. butanoyl-CoA:acetyl-CoA C-butanoyltransferase (rxn00874_c0), EC 2.3.1.9, 2.3.1.16
   Acetyl-CoA + Butyryl-CoA <-> CoA + 3-Oxohexanoyl-CoA  (cytosol)
   Genes: QQR12065_1

6. (3R)-3-Hydroxyacyl-CoA:NADP+ oxidoreductase (rxn12770_c0), EC 1.1.1.36
   H+ + NADPH + 3-Oxohexanoyl-CoA <-> NADP + (R)-Hydroxyhexanoyl-CoA  (cytosol)
   Genes: QQR11102_1

7. (3R)-3-Hydroxyacyl-CoA:NADP+ oxidoreductase (rxn06038_c0), EC 1.1.1.36
   NADP + (R)-3-Hydroxyacyl-CoA <-> H+ + NADPH + 3-Oxoacyl-CoA  (cytosol)
   Genes: QQR11102_1

8. (3R)-3-Hydroxyacyl-CoA:NADP+ oxidoreductase (rxn12767_c0), EC 1.1.1.36
   H+ + NADPH + 3-Oxodecanoyl-CoA <-> NADP + (R)-Hydroxydecanoyl-CoA  (cytosol)
   Genes: QQR11102_1

9. (R)-Hydroxyacyl-CoA:NADP oxidoreductase (rxn12768_c0), EC 1.1.1.36
   H+ + NADPH + 3-Oxododecanoyl-CoA <-> NADP + (R)-3-Hydroxydodecanoyl-CoA  (cytosol)
   Genes: QQR11102_1

10. (3R)-3-Hydroxyacyl-CoA:NADP+ oxidoreductase (rxn12769_c0), EC 1.1.1.36
   H+ + NADPH + 3-Oxotetradecanoyl-CoA <-> NADP + (R)-3-hydroxytetradecanoyl-coa  (cytosol)
   Genes: QQR11102_1

11. (3R)-3-Hydroxyacyl-CoA:NADP+ oxidoreductase (rxn12771_c0), EC 1.1.1.36
   H+ + NADPH + 3-Oxooctanoyl-CoA <-> NADP + (R)-Hydroxyoctanoyl-CoA  (cytosol)
   Genes: QQR11102_1

Genes: QQR12065_1, QQR11102_1